One subsystem of Pseudomonas_aeruginosa_RMI_SEED_model (liaochen1988/Source_code_for_Pseudomonas_Metabolomics_Paper), a genome-scale metabolic model of Pseudomonas aeruginosa: 5 reactions and 5 genes.
The model file names no subsystems; reactions are grouped by the subsystem or pathway that their identifiers have in BiGG, VMH, KEGG or MetaCyc, so a group may be only a fragment of its pathway.

1. nitrous oxide NAD oxidoreductase, EC 1.7.1.14
   NADH + H+ + 2 NO <-> H2O + NAD + Nitrous oxide  (cytosol_0)
   Genes: fig|287.6626.peg.556 or fig|287.6626.peg.557

2. ammonium-hydroxide:NADP+ oxidoreductase, EC 1.6.6.-, 1.7.1.15, 1.7.1.4
   3 NADH + 5 H+ + Nitrite -> 2 H2O + 3 NAD + NH3  (cytosol_0)
   Genes: fig|287.6626.peg.4290 and unknown gene and fig|287.6626.peg.4289

3. Nitrite reductase NADPH, EC 1.7.1.4
   3 NADPH + 5 H+ + Nitrite -> 2 H2O + 3 NADP + NH3  (cytosol_0)
   Genes: fig|287.6626.peg.4289 or fig|287.6626.peg.4290

4. Cyanate C-N-lyase, EC 4.2.1.104
   H+ + H2CO3 + Cyanate <-> CO2 + Carbamate  (cytosol_0)
   Genes: fig|287.6626.peg.3989

5. carbamate hydro-lyase, EC 3.5.1.110, 4.2.1.104
   2 H+ + Carbamate <-> CO2 + NH3  (cytosol_0)
   Genes: fig|287.6626.peg.3989

Genes: fig|287.6626.peg.556, fig|287.6626.peg.557, fig|287.6626.peg.4290, fig|287.6626.peg.4289, fig|287.6626.peg.3989

Subsystem: Nitrogen metabolism